Glycerophospholipid metabolism in Bacillus atrophaeus Detrick 1 (part 1 of 2)
Subsystem of AGORA2 Bacillus atrophaeus Detrick 1, a genome-scale metabolic model of Bacillus atrophaeus Detrick 1, version 2.01. It holds 198 reactions and 78 genes.

1. anteisoheptadecanoyl-UDP-glucosyltransferase (monoglucosyl)
   1,2-Dianteisoheptadecanoyl-sn-glycerol + UDPglucose ⇌ H+ + Monoglucosyl-1,2 dianteisoheptadecanoylglycerol + UDP  (cytosol)
   Genes: BATRDET1_RS20135 or BATRDET1_RS06315

2. anteisoheptadecanoyl-UDP-glucosyltransferase (diglucosyl)
   Monoglucosyl-1,2 dianteisoheptadecanoylglycerol + UDPglucose ⇌ Diglucosyl-1,2 dianteisoheptadecanoylglycerol + H+ + UDP  (cytosol)
   Genes: BATRDET1_RS06315 or BATRDET1_RS20135

3. 14-methyl-hexa-decanoyl-ACP[acyl-carrier-protein] transferase, EC 2.3.1.180
   14-methyl-hexa-decanoyl-ACP + CoA ⇌ acyl carrier protein + fa12coa,Anteiso-C17:0 CoA Anteisoheptadecanoyl-CoA  (cytosol)
   Genes: WP_003325992.1 or BATRDET1_RS13695 or BATRDET1_RS08215 or WP_003328979.1 or WP_003328849.1 or BATRDET1_RS07615 or BATRDET1_RS08220 or BATRDET1_RS08210

4. 2-methylbutanoyl-CoA[acyl-carrier-protein] transferase, EC 2.3.1.180
   2-methylbutanoyl-CoA(4-) + acyl carrier protein ⇌ 2-methylbutanoyl-ACP,2-methylbutyryl-ACP + CoA  (cytosol)
   Genes: BATRDET1_RS08210 or WP_003328979.1 or BATRDET1_RS08220 or WP_003328849.1 or BATRDET1_RS07615 or BATRDET1_RS08215 or BATRDET1_RS13695 or WP_003325992.1

5. 12-methyl-tetra-decanoyl-ACP[acyl-carrier-protein] transferase, EC 2.3.1.180
   12-methyl-tetra-decanoyl-ACP + CoA ⇌ acyl carrier protein + fa4coa,Anteiso-C15:0 CoA Anteisopentadecanoyl-CoA  (cytosol)
   Genes: BATRDET1_RS08210 or BATRDET1_RS13695 or WP_003325992.1 or BATRDET1_RS08215 or WP_003328979.1 or BATRDET1_RS08220 or WP_003328849.1 or BATRDET1_RS07615

6. 2-methylpropionyl-CoA[acyl-carrier-protein] transferase, EC 2.3.1.180
   acyl carrier protein + isobutyryl-CoA(4-) ⇌ 2-methylpropionyl-ACP,isobutyryl-ACP + CoA  (cytosol)
   Genes: WP_003328849.1 or BATRDET1_RS07615 or BATRDET1_RS08220 or WP_003328979.1 or BATRDET1_RS08215 or WP_003325992.1 or BATRDET1_RS13695 or BATRDET1_RS08210

7. 14-methyl-pentadecanoyl-ACP[acyl-carrier-protein] transferase, EC 2.3.1.180
   14-methyl-pentadecanoyl-ACP + CoA ⇌ acyl carrier protein + fa6coa,Iso-C16:0 CoA Isohexadecanoyl-CoA  (cytosol)
   Genes: BATRDET1_RS07615 or WP_003328849.1 or BATRDET1_RS08220 or WP_003328979.1 or BATRDET1_RS08215 or BATRDET1_RS13695 or WP_003325992.1 or BATRDET1_RS08210

8. 15-methyl-hexa-decanoyl-ACP[acyl-carrier-protein] transferase, EC 2.3.1.180
   15-methyl-hexa-decanoyl-ACP + CoA ⇌ acyl carrier protein + fa11coa, Iso-C17:0 CoA Isoheptadecanoyl-CoA  (cytosol)
   Genes: BATRDET1_RS08210 or BATRDET1_RS07615 or WP_003328849.1 or BATRDET1_RS08220 or WP_003328979.1 or BATRDET1_RS13695 or WP_003325992.1 or BATRDET1_RS08215

9. 13-methyl-tetra-decanoyl-ACP[acyl-carrier-protein] transferase, EC 2.3.1.180
   13-methyl-tetra-decanoyl-ACP + CoA ⇌ acyl carrier protein + fa3coa,Iso-C15:0 CoA Isopentadecanoyl-CoA  (cytosol)
   Genes: WP_003328849.1 or BATRDET1_RS07615 or BATRDET1_RS08220 or WP_003328979.1 or BATRDET1_RS08215 or WP_003325992.1 or BATRDET1_RS13695 or BATRDET1_RS08210

10. 12-methyl-tridecanoyl-ACP[acyl-carrier-protein] transferase, EC 2.3.1.180
   12-methyl-tridecanoyl-ACP + CoA ⇌ acyl carrier protein + fa1coa,Iso-C14:0 CoA Isotetradecanoyl-CoA  (cytosol)
   Genes: BATRDET1_RS08210 or WP_003328979.1 or WP_003328849.1 or BATRDET1_RS07615 or BATRDET1_RS08220 or BATRDET1_RS08215 or BATRDET1_RS13695 or WP_003325992.1

11. 3-methylbutanoyl-CoA[acyl-carrier-protein] transferase, EC 2.3.1.180
   acyl carrier protein + Isovaleryl-CoA ⇌ 3-methylbutanoyl-ACP,isovaleryl-ACP + CoA  (cytosol)
   Genes: WP_003328849.1 or BATRDET1_RS07615 or BATRDET1_RS08220 or WP_003328979.1 or WP_003325992.1 or BATRDET1_RS13695 or BATRDET1_RS08215 or BATRDET1_RS08210

12. hexadecanoyl-ACP[acyl-carrier-protein] transferase, EC 2.3.1.180
   CoA + Palmitoyl-ACP (n-C16:0ACP) ⇌ acyl carrier protein + Palmitoyl-CoA (n-C16:0CoA)  (cytosol)
   Genes: BATRDET1_RS08210 or WP_003325992.1 or BATRDET1_RS13695 or BATRDET1_RS08215 or BATRDET1_RS07615 or WP_003328849.1 or BATRDET1_RS08220 or WP_003328979.1

13. stearyl-ACP[acyl-carrier-protein] transferase, EC 2.3.1.180
   CoA + Octadecanoyl-ACP (n-C18:0ACP) ⇌ acyl carrier protein + Stearoyl-CoA (n-C18:0CoA)  (cytosol)
   Genes: BATRDET1_RS08215 or WP_003325992.1 or BATRDET1_RS13695 or WP_003328979.1 or BATRDET1_RS07615 or WP_003328849.1 or BATRDET1_RS08220 or BATRDET1_RS08210

14. tetradecanoyl-ACP[acyl-carrier-protein] transferase, EC 2.3.1.180
   CoA + Myristoyl-ACP (n-C14:0ACP) ⇌ acyl carrier protein + Tetradecanoyl-CoA (n-C14:0CoA)  (cytosol)
   Genes: BATRDET1_RS08210 or WP_003325992.1 or BATRDET1_RS13695 or BATRDET1_RS08215 or WP_003328979.1 or BATRDET1_RS08220 or WP_003328849.1 or BATRDET1_RS07615

15. myristoyl-1-acylglycerol-3-phosphate O-acyltransferase, EC 2.3.1.51
   1-tetradecanoyl-sn-glycerol 3-phosphate + Tetradecanoyl-CoA (n-C14:0CoA) → CoA + 1,2-ditetradecanoyl-sn-glycerol 3-phosphate  (cytosol)
   Genes: AAHT65_RS12060 [WP_003327800.1] or BATRDET1_RS01175

16. CDP-diacylglycerol synthetase (n-C14:0), EC 2.7.7.41
   CTP + H+ + 1,2-ditetradecanoyl-sn-glycerol 3-phosphate → CDP-1,2-ditetradecanoylglycerol + Diphosphate  (cytosol)
   Genes: WP_003328909.1 or BATRDET1_RS07935

17. Phosphatidylglycerol synthase (n-C14:0), EC 2.7.8.5
   CDP-1,2-ditetradecanoylglycerol + Glycerol 3-phosphate → CMP + H+ + Phosphatidylglycerophosphate (ditetradecanoyl, n-C14:0)  (cytosol)
   Genes: BATRDET1_RS08115 or pgsA [WP_003328870.1]

18. phosphatidylglycerol phosphate phosphatase (n-C14:0), EC 3.1.3.27
   H2O + Phosphatidylglycerophosphate (ditetradecanoyl, n-C14:0) → Phosphatidylglycerol (ditetradecanoyl, n-C14:0) + phosphate  (cytosol)
   Genes: AAHT65_RS01945 [WP_003327092.1] or WP_003325703.1

19. myristoyl-cardiolipin synthase, EC 2.7.8.-
   2 Phosphatidylglycerol (ditetradecanoyl, n-C14:0) ⇌ cardiolipin (tetratetradecanoyl, n-C14:0) + Glycerol  (cytosol)
   Genes: BATRDET1_RS03145 or BATRDET1_RS03440 or BATRDET1_RS03120

20. palmitoyl-cardiolipin synthase, EC 2.7.8.-
   2 Phosphatidylglycerol (dihexadecanoyl, n-C16:0) ⇌ cardiolipin (tetrahexadecanoyl, n-C16:0) + Glycerol  (cytosol)
   Genes: BATRDET1_RS03145 or BATRDET1_RS03120 or BATRDET1_RS03440

21. stearoyl-cardiolipin synthase, EC 2.7.8.-
   2 Phosphatidylglycerol (dioctadecanoyl, n-C18:0) ⇌ cardiolipin (tetraoctadecanoyl, n-C18:0) + Glycerol  (cytosol)
   Genes: BATRDET1_RS03440 or BATRDET1_RS03120 or BATRDET1_RS03145

22. anteisopentadecanoyl-cardiolipin synthase, EC 2.7.8.-
   2 Phosphatidylglycerol (12-methyl-tetradecanoyl, anteiso-C15) ⇌ cardiolipin (12-methyl-tetradecanoyl, anteiso-C15) + Glycerol  (cytosol)
   Genes: BATRDET1_RS03440 or BATRDET1_RS03120 or BATRDET1_RS03145

23. anteisoheptadecanoyl-cardiolipin synthase, EC 2.7.8.-
   2 Phosphatidylglycerol (14-methyl-hexadecanoyl, anteiso-C17) ⇌ cardiolipin (14-methyl-hexadecanoyl, anteiso-C17) + Glycerol  (cytosol)
   Genes: BATRDET1_RS03145 or BATRDET1_RS03440 or BATRDET1_RS03120

24. isotetradecanoyl-cardiolipin synthase, EC 2.7.8.-
   2 Phosphatidylglycerol (12-methyltridecanoyl, iso-C14) ⇌ cardiolipin (12-methyl-tridecanoyl, iso-C14) + Glycerol  (cytosol)
   Genes: BATRDET1_RS03145 or BATRDET1_RS03120 or BATRDET1_RS03440

25. isopentadecanoyl-cardiolipin synthase, EC 2.7.8.-
   2 Phosphatidylglycerol (13-methyltetradecanoyl, iso-C15) ⇌ cardiolipin (13-methyl-tetradecanoyl, iso-C15) + Glycerol  (cytosol)
   Genes: BATRDET1_RS03440 or BATRDET1_RS03120 or BATRDET1_RS03145

26. isohexadecanoyl-cardiolipin synthase, EC 2.7.8.-
   2 Phosphatidylglycerol (14-methylpentadecanoyl, iso-C16) ⇌ cardiolipin (14-methyl-pentadecanoyl, iso-C16) + Glycerol  (cytosol)
   Genes: BATRDET1_RS03120 or BATRDET1_RS03440 or BATRDET1_RS03145

27. isoheptadecanoyl-cardiolipin synthase, EC 2.7.8.-
   2 Phosphatidylglycerol (15-methyl-hexadecanoyl, iso-C17) ⇌ cardiolipin (15-methyl-hexadecanoyl, iso-C17) + Glycerol  (cytosol)
   Genes: BATRDET1_RS03440 or BATRDET1_RS03120 or BATRDET1_RS03145

28. Glycerol dehydrogenase, EC 1.1.1.6
   Glycerol + NAD+ → glycerone + H+ + NADH  (cytosol)
   Genes: (BATRDET1_RS02340 or BATRDET1_RS00580 or WP_034718396.1) or (WP_034718396.1 or BATRDET1_RS00580 or BATRDET1_RS02340)

29. Glycerol Kinase, EC 2.7.1.30
   ATP + Glycerol → ADP + Glycerol 3-phosphate + H+  (cytosol)
   Genes: WP_003327832.1 or BATRDET1_RS01320

30. glycerol-3-phosphate acyltransferase (C12:0), EC 2.3.1.15
   Dodecanoyl-ACP (n-C12:0ACP) + Glycerol 3-phosphate → 1-acyl-sn-glycerol 3-phosphate(2-) + acyl carrier protein  (cytosol)
   Genes: plsY [WP_010788825.1] or (BATRDET1_RS07610 and BATRDET1_RS19080)

31. 1-tetradecanoyl-sn-glycerol 3-phosphate O-acyltransferase (n-C12:0), EC 2.3.1.51
   1-acyl-sn-glycerol 3-phosphate(2-) + Dodecanoyl-ACP (n-C12:0ACP) → acyl carrier protein + 1,2-didodecanoyl-sn-glycerol 3-phosphate  (cytosol)
   Genes: AAHT65_RS12060 [WP_003327800.1] or BATRDET1_RS01175

32. CDP-diacylglycerol synthetase (n-C12:0), EC 2.7.7.41
   CTP + H+ + 1,2-didodecanoyl-sn-glycerol 3-phosphate → CDP-1,2-didodecanoylglycerol + Diphosphate  (cytosol)
   Genes: BATRDET1_RS07935 or WP_003328909.1

33. Phosphatidylglycerol synthase (n-C12:0), EC 2.7.8.5
   CDP-1,2-didodecanoylglycerol + Glycerol 3-phosphate → CMP + H+ + Phosphatidylglycerophosphate (didodecanoyl, n-C12:0)  (cytosol)
   Genes: BATRDET1_RS08115 or pgsA [WP_003328870.1]

34. phosphatidylglycerol phosphate phosphatase (n-C14:0), EC 3.1.3.27
   H2O + Phosphatidylglycerophosphate (didodecanoyl, n-C12:0) → Phosphatidylglycerol (didodecanoyl, n-C12:0) + phosphate  (cytosol)
   Genes: WP_003325703.1 or AAHT65_RS01945 [WP_003327092.1]

35. Phosphatidylserine syntase (n-C12:0), EC 2.7.8.8
   CDP-1,2-didodecanoylglycerol + L-serine → CMP + H+ + phosphatidylserine (didodecanoyl, n-C12:0)  (cytosol)
   Genes: BATRDET1_RS02320 or pssA [WP_003327934.1]

36. Phosphatidylserine decarboxylase (n-C12:0), EC 4.1.1.65
   H+ + phosphatidylserine (didodecanoyl, n-C12:0) → CO2 + phosphatidylethanolamine (didodecanoyl, n-C12:0)  (cytosol)
   Genes: BATRDET1_RS02310 or WP_003327937.1

37. Lysophospholipase L1 (2-acylglycerophosphotidate, n-C12:0), EC 3.1.1.5
   1-acyl-sn-glycerol 3-phosphate(2-) + H2O → laurate + Glycerol 3-phosphate + H+  (cytosol)
   Genes: BATRDET1_RS09290

38. glycerol-3-phosphate acyltransferase (C14:0), EC 2.3.1.15
   Glycerol 3-phosphate + Myristoyl-ACP (n-C14:0ACP) → 1-tetradecanoyl-sn-glycerol 3-phosphate + acyl carrier protein  (cytosol)
   Genes: plsY [WP_010788825.1] or (BATRDET1_RS07610 and BATRDET1_RS19080)

39. 1-tetradecanoyl-sn-glycerol 3-phosphate O-acyltransferase (n-C14:0), EC 2.3.1.51
   1-tetradecanoyl-sn-glycerol 3-phosphate + Myristoyl-ACP (n-C14:0ACP) → acyl carrier protein + 1,2-ditetradecanoyl-sn-glycerol 3-phosphate  (cytosol)
   Genes: BATRDET1_RS01175 or AAHT65_RS12060 [WP_003327800.1]

40. Lysophospholipase L1 (2-acylglycerophosphotidate, n-C14:0), EC 3.1.1.5
   1-tetradecanoyl-sn-glycerol 3-phosphate + H2O → Glycerol 3-phosphate + H+ + tetradecanoate (n-C14:0)  (cytosol)
   Genes: BATRDET1_RS09290

41. glycerol-3-phosphate acyltransferase (C14:1), EC 2.3.1.15
   Glycerol 3-phosphate + cis-tetradec-7-enoyl-[acyl-carrier protein] (n-C14:1) → 1-tetradec-7-enoyl-sn-glycerol 3-phosphate + acyl carrier protein  (cytosol)
   Genes: plsY [WP_010788825.1] or (BATRDET1_RS19080 and BATRDET1_RS07610)

42. 1-tetradec-7-enoyl-sn-glycerol 3-phosphate O-acyltransferase (n-C14:1), EC 2.3.1.51
   1-tetradec-7-enoyl-sn-glycerol 3-phosphate + cis-tetradec-7-enoyl-[acyl-carrier protein] (n-C14:1) → acyl carrier protein + 1,2-ditetradec-7-enoyl-sn-glycerol 3-phosphate  (cytosol)
   Genes: AAHT65_RS12060 [WP_003327800.1] or BATRDET1_RS01175

43. CDP-diacylglycerol synthetase (n-C14:1), EC 2.7.7.41
   CTP + H+ + 1,2-ditetradec-7-enoyl-sn-glycerol 3-phosphate → CDP-1,2-ditetradec-7-enoylglycerol + Diphosphate  (cytosol)
   Genes: BATRDET1_RS07935 or WP_003328909.1

44. Phosphatidylglycerol synthase (n-C14:1), EC 2.7.8.5
   CDP-1,2-ditetradec-7-enoylglycerol + Glycerol 3-phosphate → CMP + H+ + Phosphatidylglycerophosphate (ditetradec-7-enoyl, n-C14:1)  (cytosol)
   Genes: pgsA [WP_003328870.1] or BATRDET1_RS08115

45. phosphatidylglycerol phosphate phosphatase (n-C14:1), EC 3.1.3.27
   H2O + Phosphatidylglycerophosphate (ditetradec-7-enoyl, n-C14:1) → Phosphatidylglycerol (ditetradec-7-enoyl, n-C14:1) + phosphate  (cytosol)
   Genes: AAHT65_RS01945 [WP_003327092.1] or WP_003325703.1

46. Phosphatidylserine syntase (n-C14:1), EC 2.7.8.8
   CDP-1,2-ditetradec-7-enoylglycerol + L-serine → CMP + H+ + phosphatidylserine (ditetradec-7-enoyl, n-C14:1)  (cytosol)
   Genes: BATRDET1_RS02320 or pssA [WP_003327934.1]

47. Phosphatidylserine decarboxylase (n-C14:1), EC 4.1.1.65
   H+ + phosphatidylserine (ditetradec-7-enoyl, n-C14:1) → CO2 + phosphatidylethanolamine (ditetradec-7-enoyl, n-C14:1)  (cytosol)
   Genes: BATRDET1_RS02310 or WP_003327937.1

48. Lysophospholipase L1 (2-acylglycerophosphotidate, n-C14:1), EC 3.1.1.5
   1-tetradec-7-enoyl-sn-glycerol 3-phosphate + H2O → Glycerol 3-phosphate + H+ + tetradecenoate (n-C14:1)  (cytosol)
   Genes: BATRDET1_RS09290

49. glycerol-3-phosphate acyltransferase (C16:0), EC 2.3.1.15
   Glycerol 3-phosphate + Palmitoyl-ACP (n-C16:0ACP) → 1-hexadecanoyl-sn-glycerol 3-phosphate + acyl carrier protein  (cytosol)
   Genes: plsY [WP_010788825.1] or (BATRDET1_RS07610 and BATRDET1_RS19080)

50. palmitoyl-1-acylglycerol-3-phosphate O-acyltransferase, EC 2.3.1.51
   1-hexadecanoyl-sn-glycerol 3-phosphate + Palmitoyl-CoA (n-C16:0CoA) → CoA + 1,2-dihexadecanoyl-sn-glycerol 3-phosphate  (cytosol)
   Genes: BATRDET1_RS01175 or AAHT65_RS12060 [WP_003327800.1]

51. CDP-diacylglycerol synthetase (n-C16:0), EC 2.7.7.41
   CTP + H+ + 1,2-dihexadecanoyl-sn-glycerol 3-phosphate → CDP-1,2-dihexadecanoylglycerol + Diphosphate  (cytosol)
   Genes: BATRDET1_RS07935 or WP_003328909.1

52. Phosphatidylglycerol synthase (n-C16:0), EC 2.7.8.5
   CDP-1,2-dihexadecanoylglycerol + Glycerol 3-phosphate → CMP + H+ + Phosphatidylglycerophosphate (dihexadecanoyl, n-C16:0)  (cytosol)
   Genes: pgsA [WP_003328870.1] or BATRDET1_RS08115

53. phosphatidylglycerol phosphate phosphatase (n-C16:0), EC 3.1.3.27
   H2O + Phosphatidylglycerophosphate (dihexadecanoyl, n-C16:0) → Phosphatidylglycerol (dihexadecanoyl, n-C16:0) + phosphate  (cytosol)
   Genes: AAHT65_RS01945 [WP_003327092.1] or WP_003325703.1

54. Phosphatidylserine syntase (n-C16:0), EC 2.7.8.8
   CDP-1,2-dihexadecanoylglycerol + L-serine → CMP + H+ + phosphatidylserine (dihexadecanoyl, n-C16:0)  (cytosol)
   Genes: pssA [WP_003327934.1] or BATRDET1_RS02320

55. Phosphatidylserine decarboxylase (n-C16:0), EC 4.1.1.65
   H+ + phosphatidylserine (dihexadecanoyl, n-C16:0) → CO2 + phosphatidylethanolamine (dihexadecanoyl, n-C16:0)  (cytosol)
   Genes: WP_003327937.1 or BATRDET1_RS02310

56. 1-hexadecanoyl-sn-glycerol 3-phosphate O-acyltransferase (n-C16:0), EC 2.3.1.51
   1-hexadecanoyl-sn-glycerol 3-phosphate + Palmitoyl-ACP (n-C16:0ACP) → acyl carrier protein + 1,2-dihexadecanoyl-sn-glycerol 3-phosphate  (cytosol)
   Genes: BATRDET1_RS01175 or AAHT65_RS12060 [WP_003327800.1]

57. Lysophospholipase L1 (2-acylglycerophosphotidate, n-C16:0), EC 3.1.1.5
   1-hexadecanoyl-sn-glycerol 3-phosphate + H2O → Glycerol 3-phosphate + H+ + Hexadecanoate (n-C16:0)  (cytosol)
   Genes: BATRDET1_RS09290

58. glycerol-3-phosphate acyltransferase (C16:1), EC 2.3.1.15
   Glycerol 3-phosphate + cis-hexadec-9-enoyl-[acyl-carrier protein] (n-C16:1) → 1-hexadec-9-enoyl-sn-glycerol 3-phosphate + acyl carrier protein  (cytosol)
   Genes: plsY [WP_010788825.1] or (BATRDET1_RS19080 and BATRDET1_RS07610)

59. 1-hexadec-7-enoyl-sn-glycerol 3-phosphate O-acyltransferase (n-C16:1), EC 2.3.1.51
   1-hexadec-9-enoyl-sn-glycerol 3-phosphate + cis-hexadec-9-enoyl-[acyl-carrier protein] (n-C16:1) → acyl carrier protein + 1,2-dihexadec-9-enoyl-sn-glycerol 3-phosphate  (cytosol)
   Genes: BATRDET1_RS01175 or AAHT65_RS12060 [WP_003327800.1]

60. CDP-diacylglycerol synthetase (n-C16:1), EC 2.7.7.41
   CTP + H+ + 1,2-dihexadec-9-enoyl-sn-glycerol 3-phosphate → CDP-1,2-dihexadec-9-enoylglycerol + Diphosphate  (cytosol)
   Genes: BATRDET1_RS07935 or WP_003328909.1

61. Phosphatidylglycerol synthase (n-C16:1), EC 2.7.8.5
   CDP-1,2-dihexadec-9-enoylglycerol + Glycerol 3-phosphate → CMP + H+ + Phosphatidylglycerophosphate (dihexadec-9-enoyl, n-C16:1)  (cytosol)
   Genes: pgsA [WP_003328870.1] or BATRDET1_RS08115

62. phosphatidylglycerol phosphate phosphatase (n-C16:1), EC 3.1.3.27
   H2O + Phosphatidylglycerophosphate (dihexadec-9-enoyl, n-C16:1) → Phosphatidylglycerol (dihexadec-9-enoyl, n-C16:1) + phosphate  (cytosol)
   Genes: AAHT65_RS01945 [WP_003327092.1] or WP_003325703.1

63. Phosphatidylserine syntase (n-C16:1), EC 2.7.8.8
   CDP-1,2-dihexadec-9-enoylglycerol + L-serine → CMP + H+ + phosphatidylserine (dihexadec-9-enoyl, n-C16:1)  (cytosol)
   Genes: pssA [WP_003327934.1] or BATRDET1_RS02320

64. Phosphatidylserine decarboxylase (n-C16:1), EC 4.1.1.65
   H+ + phosphatidylserine (dihexadec-9-enoyl, n-C16:1) → CO2 + phosphatidylethanolamine (dihexadec-9enoyl, n-C16:1)  (cytosol)
   Genes: WP_003327937.1 or BATRDET1_RS02310

65. Lysophospholipase L1 (2-acylglycerophosphotidate, n-C16:1), EC 3.1.1.5
   1-hexadec-9-enoyl-sn-glycerol 3-phosphate + H2O → Glycerol 3-phosphate + H+ + Hexadecenoate (n-C16:1)  (cytosol)
   Genes: BATRDET1_RS09290

66. glycerol-3-phosphate acyltransferase (C18:0), EC 2.3.1.15
   Glycerol 3-phosphate + Octadecanoyl-ACP (n-C18:0ACP) → 1-octadecanoyl-sn-glycerol 3-phosphate + acyl carrier protein  (cytosol)
   Genes: plsY [WP_010788825.1] or (BATRDET1_RS19080 and BATRDET1_RS07610)

67. stearoyl-1-acylglycerol-3-phosphate O-acyltransferase, EC 2.3.1.51
   1-octadecanoyl-sn-glycerol 3-phosphate + Stearoyl-CoA (n-C18:0CoA) → CoA + 1,2-dioctadecanoyl-sn-glycerol 3-phosphate  (cytosol)
   Genes: AAHT65_RS12060 [WP_003327800.1] or BATRDET1_RS01175

68. CDP-diacylglycerol synthetase (n-C18:0), EC 2.7.7.41
   CTP + H+ + 1,2-dioctadecanoyl-sn-glycerol 3-phosphate → CDP-1,2-dioctadecanoylglycerol + Diphosphate  (cytosol)
   Genes: BATRDET1_RS07935 or WP_003328909.1

69. Phosphatidylglycerol synthase (n-C18:0), EC 2.7.8.5
   CDP-1,2-dioctadecanoylglycerol + Glycerol 3-phosphate → CMP + H+ + Phosphatidylglycerophosphate (dioctadecanoyl, n-C18:0)  (cytosol)
   Genes: BATRDET1_RS08115 or pgsA [WP_003328870.1]

70. phosphatidylglycerol phosphate phosphatase (n-C18:0), EC 3.1.3.27
   H2O + Phosphatidylglycerophosphate (dioctadecanoyl, n-C18:0) → Phosphatidylglycerol (dioctadecanoyl, n-C18:0) + phosphate  (cytosol)
   Genes: WP_003325703.1 or AAHT65_RS01945 [WP_003327092.1]

71. Phosphatidylserine syntase (n-C18:0), EC 2.7.8.8
   CDP-1,2-dioctadecanoylglycerol + L-serine → CMP + H+ + phosphatidylserine (dioctadecanoyl, n-C18:0)  (cytosol)
   Genes: BATRDET1_RS02320 or pssA [WP_003327934.1]

72. Phosphatidylserine decarboxylase (n-C18:0), EC 4.1.1.65
   H+ + phosphatidylserine (dioctadecanoyl, n-C18:0) → CO2 + phosphatidylethanolamine (dioctadecanoyl, n-C18:0)  (cytosol)
   Genes: BATRDET1_RS02310 or WP_003327937.1

73. 1-octadecanoyl-sn-glycerol 3-phosphate O-acyltransferase (n-C18:0), EC 2.3.1.51
   1-octadecanoyl-sn-glycerol 3-phosphate + Octadecanoyl-ACP (n-C18:0ACP) → acyl carrier protein + 1,2-dioctadecanoyl-sn-glycerol 3-phosphate  (cytosol)
   Genes: BATRDET1_RS01175 or AAHT65_RS12060 [WP_003327800.1]

74. Lysophospholipase L1 (2-acylglycerophosphotidate, n-C18:0), EC 3.1.1.5
   1-octadecanoyl-sn-glycerol 3-phosphate + H2O → Glycerol 3-phosphate + H+ + octadecanoate (n-C18:0)  (cytosol)
   Genes: BATRDET1_RS09290

75. glycerol-3-phosphate acyltransferase (C18:1), EC 2.3.1.15
   Glycerol 3-phosphate + cis-octadec-11-enoyl-[acyl-carrier protein] (n-C18:1) → 1-octadec-11-enoyl-sn-glycerol 3-phosphate + acyl carrier protein  (cytosol)
   Genes: plsY [WP_010788825.1] or (BATRDET1_RS19080 and BATRDET1_RS07610)

76. 1-octadec-7-enoyl-sn-glycerol 3-phosphate O-acyltransferase (n-C18:1), EC 2.3.1.51
   1-octadec-11-enoyl-sn-glycerol 3-phosphate + cis-octadec-11-enoyl-[acyl-carrier protein] (n-C18:1) → acyl carrier protein + 1,2-dioctadec-11-enoyl-sn-glycerol 3-phosphate  (cytosol)
   Genes: BATRDET1_RS01175 or AAHT65_RS12060 [WP_003327800.1]

77. CDP-diacylglycerol synthetase (n-C18:1), EC 2.7.7.41
   CTP + H+ + 1,2-dioctadec-11-enoyl-sn-glycerol 3-phosphate → CDP-1,2-dioctadec-11-enoylglycerol + Diphosphate  (cytosol)
   Genes: BATRDET1_RS07935 or WP_003328909.1

78. Phosphatidylglycerol synthase (n-C18:1), EC 2.7.8.5
   CDP-1,2-dioctadec-11-enoylglycerol + Glycerol 3-phosphate → CMP + H+ + Phosphatidylglycerophosphate (dioctadec-11-enoyl, n-C18:1)  (cytosol)
   Genes: BATRDET1_RS08115 or pgsA [WP_003328870.1]

79. phosphatidylglycerol phosphate phosphatase (n-C18:1), EC 3.1.3.27
   H2O + Phosphatidylglycerophosphate (dioctadec-11-enoyl, n-C18:1) → Phosphatidylglycerol (dioctadec-11-enoyl, n-C18:1) + phosphate  (cytosol)
   Genes: WP_003325703.1 or AAHT65_RS01945 [WP_003327092.1]

80. Phosphatidylserine syntase (n-C18:1), EC 2.7.8.8
   CDP-1,2-dioctadec-11-enoylglycerol + L-serine → CMP + H+ + phosphatidylserine (dioctadec-11-enoyl, n-C18:1)  (cytosol)
   Genes: BATRDET1_RS02320 or pssA [WP_003327934.1]

81. Phosphatidylserine decarboxylase (n-C18:1), EC 4.1.1.65
   H+ + phosphatidylserine (dioctadec-11-enoyl, n-C18:1) → CO2 + phosphatidylethanolamine (dioctadec-11-enoyl, n-C18:1)  (cytosol)
   Genes: WP_003327937.1 or BATRDET1_RS02310

82. Lysophospholipase L1 (2-acylglycerophosphotidate, n-C18:1), EC 3.1.1.5
   1-octadec-11-enoyl-sn-glycerol 3-phosphate + H2O → Glycerol 3-phosphate + H+ + octadecenoate (n-C18:1)  (cytosol)
   Genes: BATRDET1_RS09290

83. anteisopentadecanoyl-glycerol-3-phosphate O-acyltransferase, EC 2.3.1.15
   fa4coa,Anteiso-C15:0 CoA Anteisopentadecanoyl-CoA + Glycerol 3-phosphate + H+ → 1-anteisopentadecanoyl-sn-glycerol 3-phosphate (12-methyl-tetradecanoyl, anteiso-C15) + CoA  (cytosol)
   Genes: plsY [WP_010788825.1] or (BATRDET1_RS19080 and BATRDET1_RS07610)

84. anteisopentadecanoyl-1-acylglycerol-3-phosphate O-acyltransferase, EC 2.3.1.51
   1-anteisopentadecanoyl-sn-glycerol 3-phosphate (12-methyl-tetradecanoyl, anteiso-C15) + fa4coa,Anteiso-C15:0 CoA Anteisopentadecanoyl-CoA → CoA + H+ + 1,2-dianteisopentadecanoyl-sn-glycerol 3-phosphate (12-methyl-tetradecanoyl, anteiso-C15)  (cytosol)
   Genes: AAHT65_RS12060 [WP_003327800.1] or BATRDET1_RS01175

85. anteisopentadecanoyl-phosphatidate cytidylyltransferase, EC 2.7.7.41
   CTP + H+ + 1,2-dianteisopentadecanoyl-sn-glycerol 3-phosphate (12-methyl-tetradecanoyl, anteiso-C15) → CDP-1,2-dianteisopentadecanoylglycerol (12-methyl-tetradecanoyl, anteiso-C15) + Diphosphate  (cytosol)
   Genes: WP_003328909.1 or BATRDET1_RS07935

86. anteisopentadecanoyl-CDPdiacylglycerolsn-glycerol-3-phosphate 3-phosphatidyltransferase, EC 2.7.8.5
   CDP-1,2-dianteisopentadecanoylglycerol (12-methyl-tetradecanoyl, anteiso-C15) + Glycerol 3-phosphate → CMP + H+ + Phosphatidylglycerophosphate (12-methyl-tetradecanoyl, anteiso-C15)  (cytosol)
   Genes: BATRDET1_RS08115 or pgsA [WP_003328870.1]

87. anteisopentadecanoyl-Phosphatidylglycerophosphate phosphohydrolase, EC 3.1.3.27
   H2O + Phosphatidylglycerophosphate (12-methyl-tetradecanoyl, anteiso-C15) → Phosphatidylglycerol (12-methyl-tetradecanoyl, anteiso-C15) + phosphate  (cytosol)
   Genes: WP_003325703.1 or AAHT65_RS01945 [WP_003327092.1]

88. anteisopentadecanoyl-CDPdiacylglycerol-serine O-phosphatidyltransferase, EC 2.7.8.8
   CDP-1,2-dianteisopentadecanoylglycerol (12-methyl-tetradecanoyl, anteiso-C15) + L-serine → CMP + H+ + Phosphatidylserine (12-methyl-tetradecanoyl, anteiso-C15)  (cytosol)
   Genes: pssA [WP_003327934.1] or BATRDET1_RS02320

89. anteisopentadecanoyl-phosphatidylserine decarboxylase, EC 4.1.1.65
   H+ + Phosphatidylserine (12-methyl-tetradecanoyl, anteiso-C15) → CO2 + Phosphatidylethanolamine (12-methyl-tetradecanoyl, anteiso-C15)  (cytosol)
   Genes: WP_003327937.1 or BATRDET1_RS02310

90. anteisoheptadecanoyl-glycerol-3-phosphate O-acyltransferase, EC 2.3.1.15
   fa12coa,Anteiso-C17:0 CoA Anteisoheptadecanoyl-CoA + Glycerol 3-phosphate → 1-anteisoheptadecanoyl-sn-glycerol 3-phosphate (14-methyl-hexadecanoyl, anteiso-C17) + CoA  (cytosol)
   Genes: plsY [WP_010788825.1] or (BATRDET1_RS07610 and BATRDET1_RS19080)

91. anteisoheptadecanoyl-1-acylglycerol-3-phosphate O-acyltransferase, EC 2.3.1.51
   1-anteisoheptadecanoyl-sn-glycerol 3-phosphate (14-methyl-hexadecanoyl, anteiso-C17) + fa12coa,Anteiso-C17:0 CoA Anteisoheptadecanoyl-CoA → CoA + 1,2-dianteisoheptadecanoyl-sn-glycerol 3-phosphate (14-methyl-hexadecanoyl, anteiso-C17)  (cytosol)
   Genes: AAHT65_RS12060 [WP_003327800.1] or BATRDET1_RS01175

92. anteisoheptadecanoyl-phosphatidate cytidylyltransferase, EC 2.7.7.41
   CTP + H+ + 1,2-dianteisoheptadecanoyl-sn-glycerol 3-phosphate (14-methyl-hexadecanoyl, anteiso-C17) → CDP-1,2-dianteisoheptadecanoylglycerol (14-methyl-hexadecanoyl, anteiso-C17) + Diphosphate  (cytosol)
   Genes: WP_003328909.1 or BATRDET1_RS07935

93. anteisoheptadecanoyl-CDPdiacylglycerolsn-glycerol-3-phosphate 3-phosphatidyltransferase, EC 2.7.8.5
   CDP-1,2-dianteisoheptadecanoylglycerol (14-methyl-hexadecanoyl, anteiso-C17) + Glycerol 3-phosphate → CMP + H+ + Phosphatidylglycerophosphate (14-methyl-hexadecanoyl, anteiso-C17)  (cytosol)
   Genes: pgsA [WP_003328870.1] or BATRDET1_RS08115

94. anteisoheptadecanoyl-Phosphatidylglycerophosphate phosphohydrolase, EC 3.1.3.27
   H2O + Phosphatidylglycerophosphate (14-methyl-hexadecanoyl, anteiso-C17) → Phosphatidylglycerol (14-methyl-hexadecanoyl, anteiso-C17) + phosphate  (cytosol)
   Genes: AAHT65_RS01945 [WP_003327092.1] or WP_003325703.1

95. anteisoheptadecanoyl-CDPdiacylglycerol-serine O-phosphatidyltransferase, EC 2.7.8.8
   CDP-1,2-dianteisoheptadecanoylglycerol (14-methyl-hexadecanoyl, anteiso-C17) + L-serine → CMP + H+ + Phosphatidylserine (14-methyl-hexadecanoyl, anteiso-C17)  (cytosol)
   Genes: BATRDET1_RS02320 or pssA [WP_003327934.1]

96. anteisoheptadecanoyl-phosphatidylserine decarboxylase, EC 4.1.1.65
   H+ + Phosphatidylserine (14-methyl-hexadecanoyl, anteiso-C17) → CO2 + Phosphatidylethanolamine (14-methyl-hexadecanoyl, anteiso-C17)  (cytosol)
   Genes: WP_003327937.1 or BATRDET1_RS02310